# Cysteine and methionine metabolism - Cyanobacterium sp. DS4
KEGG pathway cyd00270
Organism: Cyanobacterium sp. DS4 (Prokaryotes > Bacteria > Cyanobacteriota > Cyanobacterium)
The steps and any description are KEGG's general ones. This genome's genes are matched to them by orthology.
Only part of this genome's gene assignments is listed here.
Class: Metabolism > Amino acid metabolism

## Methionine degradation (module M00035, partly present)
Step 1: L-Methionine => S-Adenosyl-L-methionine. Orthophosphate + Diphosphate + S-Adenosyl-L-methionine <=> ATP + L-Methionine + H2O (R00177, EC 2.5.1.6). Catalysed by S-adenosylmethionine synthetase: metK (Dongsha4_00610).
Step 2: S-Adenosyl-L-methionine => S-Adenosyl-L-homocysteine. S-Adenosyl-L-methionine + DNA cytosine <=> S-Adenosyl-L-homocysteine + 5-Methylcytosine in DNA (R04858, EC 2.1.1.37). Catalysed by DNA (cytosine-5)-methyltransferase 1: Dongsha4_03660.
Step 3: S-Adenosyl-L-homocysteine => L-Homocysteine. S-Adenosyl-L-homocysteine + H2O <=> Adenosine + L-Homocysteine (R00192, EC 3.13.2.1). Catalysed by adenosylhomocysteinase: ahcY (Dongsha4_14705).
Step 4: L-Serine + L-Homocysteine => L-Cystathionine. Reaction R01290.

## Further reactions
  S-Adenosyl-L-methionine => S-Adenosylmethioninamine. S-Adenosyl-L-methionine + H+ <=> S-Adenosylmethioninamine + CO2 (R00178, EC 4.1.1.50). Catalysed by S-adenosylmethionine decarboxylase: speD (Dongsha4_02525).
  S-Methyl-5-thio-D-ribose 1-phosphate <=> S-Methyl-5-thio-D-ribulose 1-phosphate (R04420, EC 5.3.1.23). Catalysed by methylthioribose-1-phosphate isomerase: mtnA (Dongsha4_05195).
  2,3-Diketo-5-methylthiopentyl-1-phosphate => 1,2-Dihydroxy-5-(methylthio)pent-1-en-3-one. 2,3-Diketo-5-methylthiopentyl-1-phosphate + H2O <=> 1,2-Dihydroxy-5-(methylthio)pent-1-en-3-one + Orthophosphate (R07395, EC 3.1.3.77). Catalysed by enolase-phosphatase E1: mtnC (Dongsha4_11775).
  1,2-Dihydroxy-5-(methylthio)pent-1-en-3-one => 4-Methylthio-2-oxobutanoic acid. 1,2-Dihydroxy-5-(methylthio)pent-1-en-3-one + Oxygen <=> 4-Methylthio-2-oxobutanoic acid + Formate (R07364, EC 1.13.11.54). Catalysed by 1,2-dihydroxy-3-keto-5-methylthiopentene dioxygenase: Dongsha4_12270.
  L-Homoserine => O-Phospho-L-homoserine. ATP + L-Homoserine <=> ADP + O-Phospho-L-homoserine (R01771, EC 2.7.1.39). Catalysed by homoserine kinase: thrB (Dongsha4_04310).
  L-Homocysteine => L-Methionine. 5-Methyltetrahydrofolate + L-Homocysteine <=> Tetrahydrofolate + L-Methionine (R00946, EC 2.1.1.13). Catalysed by 5-methyltetrahydrofolate--homocysteine methyltransferase: metH (Dongsha4_14440).
  L-Serine <=> O-Acetyl-L-serine. L-Serine + Acetyl-CoA <=> O-Acetyl-L-serine + CoA (R00586, EC 2.3.1.30). Catalysed by serine O-acetyltransferase: cysE (Dongsha4_04905), cysE (Dongsha4_16230).
  1,2-Dihydroxy-5-(methylthio)pent-1-en-3-one => 3-(Methylthio)propanoate. 1,2-Dihydroxy-5-(methylthio)pent-1-en-3-one + Oxygen <=> 3-(Methylthio)propanoate + Formate + CO (R07363, EC 1.13.11.53). Catalysed by 1,2-dihydroxy-3-keto-5-methylthiopentene dioxygenase: Dongsha4_12270.
  Mercaptopyruvate => 3-Mercaptolactate. 3-Mercaptolactate + NAD+ <=> Mercaptopyruvate + NADH + H+ (R03104, EC 1.1.1.27). Catalysed by L-lactate dehydrogenase: Dongsha4_01975.
  3-Phosphonooxypyruvate <=> 3-Phospho-D-glycerate. 3-Phospho-D-glycerate + NAD+ <=> 3-Phosphonooxypyruvate + NADH + H+ (R01513, EC 1.1.1.95). Catalysed by D-3-phosphoglycerate dehydrogenase / 2-oxoglutarate reductase: serA (Dongsha4_03435).

## Modules complete in this genome
  Cysteine biosynthesis, serine => cysteine (M00021)
